One subsystem of model (SysBioChalmers/EnzymeConstrained_humanModels), a genome-scale metabolic model of Homo sapiens: 8 reactions and 6 genes.

- L-carnitine [cytosol] + malonyl-carnitin [peroxisome] ⇌ L-carnitine [peroxisome] + malonyl-carnitin [cytosol]. HMR_3027, no gene assigned. PMID 14598172, 18406340, 6361812, 8132483, 1735445, 1988962, 2351134, 2355017, 7892212.
- CoA + malonyl-carnitin ⇌ L-carnitine + malonyl-CoA in the peroxisome. HMR_3028 (EC 2.3.1.21), encoded by CPT1A or CPT1B. PMID 1735445, 1988962, 2355017, 6361812, 7892212.
- L-carnitine [cytosol] + O-acetylcarnitine [peroxisome] ⇌ L-carnitine [peroxisome] + O-acetylcarnitine [cytosol]. HMR_3029, encoded by CRAT. PMID 14598172, 1735445, 18406340, 1988962, 2351134, 2355017, 6361812, 7892212, 8132483.
- CoA + O-acetylcarnitine ⇌ acetyl-CoA + L-carnitine in the peroxisome. HMR_3030 (EC 2.3.1.7), encoded by CRAT. PMID 2351134, 12562770, 14598172, 6361812, 8132483.
- L-carnitine [cytosol] + L-octanoylcarnitine [peroxisome] ⇌ L-carnitine [peroxisome] + L-octanoylcarnitine [cytosol]. HMR_3033, encoded by SLC25A20 or SLC25A29. PMID 14598172, 18406340, 6361812, 8132483, 1735445, 1988962, 2351134, 2355017, 7892212.
- CoA + L-octanoylcarnitine ⇌ L-carnitine + octanoyl-CoA in the peroxisome. HMR_3034 (EC 2.3.1.137), encoded by CROT. PMID 1735445, 1988962, 2355017, 6361812, 7892212.
- L-carnitine [cytosol] + O-propanoylcarnitine [peroxisome] ⇌ L-carnitine [peroxisome] + O-propanoylcarnitine [cytosol]. HMR_3035, encoded by SLC25A20 or SLC25A29.
- CoA + O-propanoylcarnitine ⇌ L-carnitine + propanoyl-CoA in the peroxisome. HMR_3037 (EC 2.3.1.137), encoded by CRAT. PMID 2351134, 12562770.

Subsystem: Carnitine shuttle (peroxisomal)